One subsystem of metaCycRxns (SysBioChalmers/RAVEN), a genome-scale metabolic model of an organism or community that the file does not name: 7 reactions.

1. D-erythrose 4-phosphate:NAD+ oxidoreductase, EC 1.2.1.72
   D-Erythrose4-phosphate + NAD + H2O → 4-Phosphoerythronate + NADH + 2 H+

2. 4-phospho-D-erythronate:NAD+ 2-oxidoreductase, EC 1.1.1.290
   4-Phosphoerythronate + NAD → 2-Oxo-3-hydroxy-4-phosphobutanoate + NADH + H+

3. 3-O-phospho-L-serine:2-oxoglutarate aminotransferase, EC 2.6.1.52
   2-Oxo-3-hydroxy-4-phosphobutanoate + L-Glutamate ⇌ 2-Oxoglutarate + 4-(Phosphonooxy)-L-threonine

4. RXN-13179, EC 1.1.1.262
   4-(Phosphonooxy)-L-threonine + NAD → 3-Amino-2-oxopropyl phosphate + CO2 + NADH

5. pyridoxine 5'-phosphate synthase, EC 2.6.99.2
   3-Amino-2-oxopropyl phosphate + 1-deoxy-D-xylulose5-phosphate → H+ + Pyridoxine phosphate + Phosphate + 2 H2O

6. Pyridoxine 5-phosphate:oxygen oxidoreductase (deaminating), EC 1.4.3.5
   O2 + Pyridoxine phosphate → H2O2 + Pyridoxal phosphate

7. 1-Deoxy-D-xylulose-5-phosphate pyruvate-lyase (carboxylating), EC 2.2.1.7
   Glyceraldehyde3-phosphate + H+ + Pyruvate → CO2 + 1-deoxy-D-xylulose5-phosphate

Subsystem: pyridoxal 5'-phosphate biosynthesis I